A KEGG organism pathway
Organism: Citrobacter freundii complex sp. CFNIH3 (Prokaryotes > Bacteria > Enterobacteria > Citrobacter)
Genes are placed on KEGG's reference pathway by orthology. The organism may not use every step.

## Genes
  C2U38_01410: preprotein translocase subunit SecY [K03076]
  C2U38_24555: protein translocase subunit SecE [K03073]
  C2U38_22775: preprotein translocase subunit SecG [K03075]
  secD (C2U38_05555): protein translocase subunit SecD [K03072]
  C2U38_05560: protein translocase subunit SecF [K03074]
  C2U38_05550: preprotein translocase subunit YajC [K03210]
  C2U38_25985: membrane protein insertase YidC [K03217]
  C2U38_03840: preprotein translocase subunit SecA [K03070; EC 7.4.2.8]
  C2U38_26570: protein-export protein SecB [K03071]
  C2U38_03835: secA regulator SecM [K13301]
  C2U38_18830: signal recognition particle protein [K03106; EC 3.6.5.4]
  ffs (C2U38_05875): signal recognition particle sRNA small type [K01983]
  C2U38_00665: signal recognition particle-docking protein FtsY [K03110]
  arsA (C2U38_26965): arsenical pump-driving ATPase [K01551; EC 7.3.2.7, 7.3.-.-]
  arsA (C2U38_27925): arsenical pump-driving ATPase [K01551; EC 7.3.2.7, 7.3.-.-]
  C2U38_25415: Sec-independent protein translocase protein TatA [K03116]
  C2U38_25410: twin-arginine translocase subunit TatB [K03117]
  tatC (C2U38_25405): twin-arginine translocase subunit TatC [K03118]
  C2U38_07115: twin-arginine translocase subunit TatA [K03425]
  C2U38_18630: signal peptidase I [K03100; EC 3.4.21.89]
  lspA (C2U38_03425): lipoprotein signal peptidase [K03101; EC 3.4.23.36]

The pathway described above: Protein export - Citrobacter freundii complex sp. CFNIH3
KEGG pathway cfq03060
Class: Genetic Information Processing > Folding, sorting and degradation

The protein export is the active transport of proteins from the cytoplasm to the exterior of the cell, or to the periplasmic compartment in Gram-negative bacteria. The sec dependent pathway is the general protein export system that transports newly synthesized proteins into or across the cell membrane. The translocation channel is formed from a conserved trimeric membrane protein complex, called the Sec61/SecY complex. The twin-arginine translocation (Tat) pathway is another protein transport system that transports folded proteins in bacteria, archaea, and chloroplasts. Many Tat systems comprise three functionally different membrane proteins, TatA, TatB, and TatC, but TatA and TatE seem to have overlapping functions, with TatA having by far the more important role.
